Pentose phosphate pathway in Lactobacillus jensenii
Subsystem of Lactobacillus jensenii strain TL2937 (Tjmoutinho/Lactobacillus), a genome-scale metabolic model of Lactobacillus jensenii. It holds 11 reactions and 14 genes.
The model file names no subsystems; reactions are grouped by the subsystem or pathway that their identifiers have in BiGG, VMH, KEGG or MetaCyc, so a group may be only a fragment of its pathway.

1. ATP:D-ribose 5-phosphotransferase (rxn00772_c), EC 2.7.1.15
   ATP + D-Ribose ⇌ ADP + H+ + ribose-5-phosphate  (cytosol)
   Genes: 109790_._30_._peg_._1404 or 109790_._30_._peg_._1582 or 109790_._30_._peg_._399

2. ATP:D-ribose-5-phosphate diphosphotransferase (rxn00770_c), EC 2.7.6.1
   ATP + ribose-5-phosphate ⇌ AMP + H+ + PRPP  (cytosol)
   Genes: 109790_._30_._peg_._1638 or 109790_._30_._peg_._959

3. D-Ribose 1,5-phosphomutase (rxn00778_c), EC 5.4.2.2, 5.4.2.7
   Ribose 1-phosphate ⇌ ribose-5-phosphate  (cytosol)
   Genes: 109790_._30_._peg_._1059

4. ATP:2-dehydro-3-deoxy-D-gluconate 6-phosphotransferase (rxn01123_c), EC 2.7.1.178, 2.7.1.45
   ATP + 2-keto-3-deoxygluconate ⇌ ADP + H+ + 2-Keto-3-deoxy-6-phosphogluconate  (cytosol)
   Genes: 109790_._30_._peg_._971

5. Deoxyribokinase (rxn01987_c), EC 2.7.1.15
   ADP + H+ + deoxyribose-5-phosphate ⇌ ATP + Thyminose  (cytosol)
   Genes: 109790_._30_._peg_._1404 or 109790_._30_._peg_._1582 or 109790_._30_._peg_._399

6. beta-D-Glucose-6-phosphate:NADP+ 1-oxoreductase (rxn01975_c), EC 1.1.1.49
   NADP + beta-D-Glucose 6-phosphate ⇌ NADPH + H+ + 6-phospho-D-glucono-1-5-lactone  (cytosol)
   Genes: 109790_._30_._peg_._992

7. 6-Phospho-D-glucono-1,5-lactone lactonohydrolase (rxn01476_c), EC 3.1.1.31
   H2O + 6-phospho-D-glucono-1-5-lactone → H+ + 6-Phospho-D-gluconate  (cytosol)
   Genes: 109790_._30_._peg_._1418

8. 6-Phospho-D-gluconate:NADP+ 2-oxidoreductase (decarboxylating) (rxn01115_c), EC 1.1.1.351, 1.1.1.44
   NADP + 6-Phospho-D-gluconate → NADPH + CO2 + D-Ribulose5-phosphate  (cytosol)
   Genes: 109790_._30_._peg_._1120 or 109790_._30_._peg_._513

9. D-Ribulose-5-phosphate 3-epimerase (rxn01116_c), EC 5.1.3.1
   D-Ribulose5-phosphate ⇌ D-Xylulose5-phosphate  (cytosol)
   Genes: 109790_._30_._peg_._1345

10. D-Xylulose 5-phosphate D-glyceraldehyde-3-phosphate-lyase (adding phosphate; acetyl-phosphate-forming) (rxn01187_c), EC 4.1.2.22, 4.1.2.9
   Phosphate + D-Xylulose5-phosphate → H2O + Glyceraldehyde3-phosphate + Acetylphosphate  (cytosol)
   Genes: 109790_._30_._peg_._1400

11. sedoheptulose-7-phosphate:D-glyceraldehyde-3-phosphate glyceronetransferase (rxn01333_c), EC 2.2.1.2
   Glyceraldehyde3-phosphate + Sedoheptulose7-phosphate ⇌ D-fructose-6-phosphate + D-Erythrose4-phosphate  (cytosol)
   Genes: 109790_._30_._peg_._181